Cardiolipin Biosynthesis CL(i-13:0/a-25:0/18:2(9Z,11Z)/i-19:0) (SMP0056573, PW057491)

Organism: Homo sapiens
Category: Disease

Summary:
Cardiolipin (CL) is an important component of the inner mitochondrial membrane where it constitutes about 20% of the total lipid composition. It is essential for the optimal function of numerous enzymes that are involved in mitochondrial energy metabolism. (Wikipedia) Cardiolipin biosynthesis occurs mainly in the mitochondria, but there also exists an alternative synthesis route for CDP-diacylglycerol that takes place in the endoplasmic reticulum. This second route may supplement this pathway. All membrane-localized enzymes are coloured dark green in the image. First, dihydroxyacetone phosphate (or glycerone phosphate) from glycolysis is used by the cytosolic enzyme glycerol-3-phosphate dehydrogenase [NAD(+)] to synthesize sn-glycerol 3-phosphate. Second, the mitochondrial outer membrane enzyme glycerol-3-phosphate acyltransferase esterifies an acyl-group to the sn-1 position of sn-glycerol 3-phosphate to form 1-acyl-sn-glycerol 3-phosphate (lysophosphatidic acid or LPA). Third, the enzyme 1-acyl-sn-glycerol-3-phosphate acyltransferase converts LPA into phosphatidic acid (PA or 1,2-diacyl-sn-glycerol 3-phosphate) by esterifying an acyl-group to the sn-2 position of the glycerol backbone. PA is then transferred to the inner mitochondrial membrane to continue cardiolipin synthesis. Fourth, magnesium-dependent phosphatidate cytidylyltransferase catalyzes the conversion of PA into CDP-diacylglycerol. Fifth, CDP-diacylglycerol--glycerol-3-phosphate 3-phosphatidyltransferase synthesizes phosphatidylglycerophosphate (PGP). Sixth, phosphatidylglycerophosphatase and protein-tyrosine phosphatase dephosphorylates PGP to form phosphatidylglycerol (PG). Last, cardiolipin synthase catalyzes the synthesis of cardiolipin by transferring a phosphatidyl group from a second CDP-diacylglycerol to PG. It requires a divalent metal cation cofactor. Newly synthesized cardiolipins undergo remodeling, a process carried out by the enzyme tafazzin. A mutated tafazzin gene disrupts this post-synthetic remodeling and causes Barth syndrome (BTHS), an X-linked human disease (PMID: 16973164). BTHS patients seem to lack acyl specificity and consequently, many potential cardiolipin species can exist (PMID: 16226238).

Reactions:
1. NADH + Dihydroxyacetone phosphate + Hydrogen Ion => NAD + Glycerol 3-phosphate; enzyme: Glycerol-3-phosphate dehydrogenase [NAD(+)], cytoplasmic (GPD1)
2. Isotridecanoyl-CoA + Glycerol 3-phosphate => Coenzyme A + LPA(i-13:0/0:0); enzyme: Glycerol-3-phosphate acyltransferase 1, mitochondrial (GPAM)
3. LPA(i-13:0/0:0) + Anteisopentacosanoyl-CoA => Coenzyme A + PA(i-13:0/a-25:0); enzyme: 1-acyl-sn-glycerol-3-phosphate acyltransferase epsilon (AGPAT5)
4. Cytidine triphosphate + PA(i-13:0/a-25:0) => CDP-DG(i-13:0/a-25:0) + Pyrophosphate; enzyme: Phosphatidate cytidylyltransferase 2 (CDS2); EC 2.7.7.41
5. CDP-DG(i-13:0/a-25:0) + Glycerol 3-phosphate => Cytidine monophosphate + PGP(i-13:0/a-25:0); enzyme: CDP-diacylglycerol--glycerol-3-phosphate 3-phosphatidyltransferase, mitochondrial (PGS1); EC 2.7.8.5
6. Water + PGP(i-13:0/a-25:0) => PG(i-13:0/a-25:0) + Phosphate; enzyme: Phosphatidylglycerophosphatase and protein-tyrosine phosphatase 1 (PTPMT1)
7. CDP-DG(18:2(9Z,11Z)/i-19:0) + PG(i-13:0/a-25:0) => Cytidine monophosphate + CL(i-13:0/a-25:0/18:2(9Z,11Z)/i-19:0); enzyme: Cardiolipin synthase (CRLS1)

Linked pathways:
Glycolysis via Dihydroxyacetone phosphate

Proteins:
Phosphatidate cytidylyltransferase 2 (CDS2, O95674); Cardiolipin synthase (CRLS1, Q9UJA2); CDP-diacylglycerol--glycerol-3-phosphate 3-phosphatidyltransferase, mitochondrial (PGS1, Q32NB8); Glycerol-3-phosphate acyltransferase 1, mitochondrial (GPAM, Q9HCL2); Glycerol-3-phosphate dehydrogenase [NAD(+)], cytoplasmic (GPD1, P21695); Phosphatidylglycerophosphatase and protein-tyrosine phosphatase 1 (PTPMT1, Q8WUK0); 1-acyl-sn-glycerol-3-phosphate acyltransferase epsilon (AGPAT5, Q9NUQ2)

Metabolites:
Anteisopentacosanoyl-CoA; CDP-DG(18:2(9Z,11Z)/i-19:0); CDP-DG(i-13:0/a-25:0); CL(i-13:0/a-25:0/18:2(9Z,11Z)/i-19:0); Coenzyme A; Cytidine monophosphate; Cytidine triphosphate; Dihydroxyacetone phosphate; Glycerol 3-phosphate; Hydrogen Ion; Isotridecanoyl-CoA; LPA(i-13:0/0:0); NAD; NADH; PA(i-13:0/a-25:0); PG(i-13:0/a-25:0); PGP(i-13:0/a-25:0); Phosphate; Pyrophosphate; Water

References:
PMID 16678169, PMID 21173190, PMID 22409430, PMID 18238778, PMID 16460752, PMID 24549054, PMID 7772607, PMID 14702039, PMID 17974005